KBase model GCF_000340885.1: Glutathione metabolism
Organism: Clostridium saccharoperbutylacetonicum N1-4(HMT)
3 reactions and 4 genes.
The model file names no subsystems; reactions are grouped by the subsystem or pathway that their identifiers have in BiGG, VMH, KEGG or MetaCyc, so a group may be only a fragment of its pathway.

1. L-cysteinylglycine dipeptidase (rxn00650_c0), EC 3.4.11.1, 3.4.11.2, 3.4.11.23
   H2O + Cys-Gly <=> Glycine + L-Cysteine  (cytosol)
   Genes: (CSPA_RS01035 and CSPA_RS16280) or CSPA_RS25490
   KEGG R00899

2. gamma-L-Glutamyl-L-cysteine:glycine ligase (ADP-forming) (rxn00351_c0), EC 6.3.2.3
   ATP + Glycine + gamma-Glutamylcysteine => ADP + Phosphate + GSH + H+  (cytosol)
   Genes: CSPA_RS13650
   KEGG R00497

3. L-Glutamate:L-cysteine gamma-ligase (ADP-forming) (rxn00646_c0), EC 6.3.2.2
   ATP + L-Glutamate + L-Cysteine => ADP + Phosphate + H+ + gamma-Glutamylcysteine  (cytosol)
   Genes: CSPA_RS13650
   KEGG R00894